EMBL GEMs Ruminococcus flavefaciens XPD3002: Transport, extracellular
Organism: Ruminococcus flavefaciens XPD3002
28 reactions and 6 genes.
The model file names no subsystems; reactions are grouped by the subsystem or pathway that their identifiers have in BiGG, VMH, KEGG or MetaCyc, so a group may be only a fragment of its pathway.

reaction | equation | compartment | EC | gene rule | PMID
ACALDt: Acetaldehyde reversible transport | Acetaldehyde [extracellular space] ⇌ Acetaldehyde [cytosol] | several | - | none (spontaneous) | -
ACt2r: Acetate reversible transport via proton symport | Acetate [extracellular space] + H+ [extracellular space] ⇌ Acetate [cytosol] + H+ [cytosol] | several | - | - | -
ALAt2r: L alanine reversible transport via proton symport | L-Alanine [extracellular space] + H+ [extracellular space] ⇌ L-Alanine [cytosol] + H+ [cytosol] | several | - | WP_075424427.1 | -
ALAt4: Alanine-Sodium symporter | L-Alanine [extracellular space] + Sodium [extracellular space] → L-Alanine [cytosol] + Sodium [cytosol] | several | - | WP_075423671.1 or WP_075424427.1 | -
BUTt2r: Butyrate transport via proton symport, reversible | Butyrate (n-C4:0) [extracellular space] + H+ [extracellular space] ⇌ Butyrate (n-C4:0) [cytosol] + H+ [cytosol] | several | - | - | -
CADVt: Lysine/Cadaverine antiporter | 1,5-Diaminopentane [cytosol] + H+ [extracellular space] + L-Lysine [extracellular space] → H+ [cytosol] + L-Lysine [cytosol] + 1,5-Diaminopentane [extracellular space] | several | - | - | -
CO2t: CO2 transporter via diffusion | CO2 [extracellular space] ⇌ CO2 [cytosol] | several | - | none (spontaneous) | -
DAPabc: M-diaminopimelic acid ABC transport | ATP [cytosol] + H2O [cytosol] + Meso-2,6-Diaminoheptanedioate [extracellular space] → Meso-2,6-Diaminoheptanedioate [cytosol] + ADP [cytosol] + H+ [cytosol] + Phosphate [cytosol] | several | - | - | -
DCYTt2: Deoxycytidine transport in via proton symport | Deoxycytidine [extracellular space] + H+ [extracellular space] → Deoxycytidine [cytosol] + H+ [cytosol] | several | - | - | -
GLYCLTt2r: Glycolate transport via proton symport, reversible | Glycolate [extracellular space] + H+ [extracellular space] ⇌ Glycolate [cytosol] + H+ [cytosol] | several | - | - | -
GLYCt: Glycerol transport via channel | Glycerol [cytosol] ⇌ Glycerol [extracellular space] | several | - | - | -
GLYt2r: Glycine reversible transport via proton symport | Glycine [extracellular space] + H+ [extracellular space] ⇌ Glycine [cytosol] + H+ [cytosol] | several | - | WP_075424427.1 | -
H2Ot: H2O transport via diffusion | H2O [extracellular space] ⇌ H2O [cytosol] | several | - | none (spontaneous) | -
H2St | Hydrogen sulfide [extracellular space] ⇌ Hydrogen sulfide [cytosol] | several | - | none (spontaneous) | -
Kt2r: Potassium reversible transport  via proton symport | H+ [extracellular space] + Potassium [extracellular space] → H+ [cytosol] + Potassium [cytosol] | several | - | WP_075424043.1 | -
L_LACt2r: L lactate reversible transport via proton symport | H+ [extracellular space] + L-Lactate [extracellular space] ⇌ H+ [cytosol] + L-Lactate [cytosol] | several | - | - | -
MALTPTabc: Maltopentaose transport via ABC system | ATP [cytosol] + H2O [cytosol] + Maltopentaose [extracellular space] → ADP [cytosol] + H+ [cytosol] + Maltopentaose [cytosol] + Phosphate [cytosol] | several | - | - | -
MELIBt2: Melibiose transport in via symport | H+ [extracellular space] + Melibiose [extracellular space] → H+ [cytosol] + Melibiose [cytosol] | several | - | - | -
NAt3_15: Sodium proton antiporter (H:NA is 1.5) | 2 Sodium [cytosol] + 3 H+ [extracellular space] → 3 H+ [cytosol] + 2 Sodium [extracellular space] | several | - | - | -
NH4t: Ammonia reversible transport | Ammonium [extracellular space] ⇌ Ammonium [cytosol] | several | - | WP_075423692.1 (can also be spontaneous) | -
O2t: O2 transport  diffusion | O2 [extracellular space] ⇌ O2 [cytosol] | several | - | none (spontaneous) | -
OROATP: Orotic acid transport inout via proton symporter | H+ [extracellular space] + Orotate [extracellular space] → H+ [cytosol] + Orotate [cytosol] | several | - | - | -
PROt2r: L proline reversible transport via proton symport | H+ [extracellular space] + L-Proline [extracellular space] ⇌ H+ [cytosol] + L-Proline [cytosol] | several | - | WP_075423759.1 or WP_075425327.1 | -
PROt4: Na+/Proline-L symporter | Sodium [extracellular space] + L-Proline [extracellular space] → Sodium [cytosol] + L-Proline [cytosol] | several | - | WP_075423759.1 | -
SPMDt3: Spermidine transport out via proton antiport | Spermidine [cytosol] + H+ [extracellular space] → H+ [cytosol] + Spermidine [extracellular space] | several | - | - | -
SUCCt2r: Succinate transport via proton symport | H+ [extracellular space] + Succinate [extracellular space] ⇌ H+ [cytosol] + Succinate [cytosol] | several | - | - | -
UREAt: Urea transport via facilitate diffusion | Urea [extracellular space] ⇌ Urea [cytosol] | several | - | - | -
XTSNt2: Xanthosine transport in via proton symport | H+ [extracellular space] + Xanthosine [extracellular space] ⇌ H+ [cytosol] + Xanthosine [cytosol] | several | - | - | -